# Cardiolipin Biosynthesis CL(a-13:0/i-22:0/i-13:0/i-14:0) (SMP0048611, PW049518)

Organism: Homo sapiens
Category: Disease

## Summary
Cardiolipin (CL) is an important component of the inner mitochondrial membrane where it constitutes about 20% of the total lipid composition. It is essential for the optimal function of numerous enzymes that are involved in mitochondrial energy metabolism. (Wikipedia) Cardiolipin biosynthesis occurs mainly in the mitochondria, but there also exists an alternative synthesis route for CDP-diacylglycerol that takes place in the endoplasmic reticulum. This second route may supplement this pathway. All membrane-localized enzymes are coloured dark green in the image. First, dihydroxyacetone phosphate (or glycerone phosphate) from glycolysis is used by the cytosolic enzyme glycerol-3-phosphate dehydrogenase [NAD(+)] to synthesize sn-glycerol 3-phosphate. Second, the mitochondrial outer membrane enzyme glycerol-3-phosphate acyltransferase esterifies an acyl-group to the sn-1 position of sn-glycerol 3-phosphate to form 1-acyl-sn-glycerol 3-phosphate (lysophosphatidic acid or LPA). Third, the enzyme 1-acyl-sn-glycerol-3-phosphate acyltransferase converts LPA into phosphatidic acid (PA or 1,2-diacyl-sn-glycerol 3-phosphate) by esterifying an acyl-group to the sn-2 position of the glycerol backbone. PA is then transferred to the inner mitochondrial membrane to continue cardiolipin synthesis. Fourth, magnesium-dependent phosphatidate cytidylyltransferase catalyzes the conversion of PA into CDP-diacylglycerol. Fifth, CDP-diacylglycerol--glycerol-3-phosphate 3-phosphatidyltransferase synthesizes phosphatidylglycerophosphate (PGP). Sixth, phosphatidylglycerophosphatase and protein-tyrosine phosphatase dephosphorylates PGP to form phosphatidylglycerol (PG). Last, cardiolipin synthase catalyzes the synthesis of cardiolipin by transferring a phosphatidyl group from a second CDP-diacylglycerol to PG. It requires a divalent metal cation cofactor. Newly synthesized cardiolipins undergo remodeling, a process carried out by the enzyme tafazzin. A mutated tafazzin gene disrupts this post-synthetic remodeling and causes Barth syndrome (BTHS), an X-linked human disease (PMID: 16973164). BTHS patients seem to lack acyl specificity and consequently, many potential cardiolipin species can exist (PMID: 16226238).

## Proteins
Phosphatidate cytidylyltransferase 2 (CDS2, O95674); Cardiolipin synthase (CRLS1, Q9UJA2); CDP-diacylglycerol--glycerol-3-phosphate 3-phosphatidyltransferase, mitochondrial (PGS1, Q32NB8); Glycerol-3-phosphate acyltransferase 1, mitochondrial (GPAM, Q9HCL2); Glycerol-3-phosphate dehydrogenase [NAD(+)], cytoplasmic (GPD1, P21695); Phosphatidylglycerophosphatase and protein-tyrosine phosphatase 1 (PTPMT1, Q8WUK0); 1-acyl-sn-glycerol-3-phosphate acyltransferase epsilon (AGPAT5, Q9NUQ2)

## Metabolites
Anteisotridecanoyl-CoA; CDP-DG(a-13:0/i-22:0); CDP-DG(i-13:0/i-14:0); CL(a-13:0/i-22:0/i-13:0/i-14:0); Coenzyme A; Cytidine monophosphate; Cytidine triphosphate; Dihydroxyacetone phosphate; Glycerol 3-phosphate; Hydrogen Ion; Isodocosanoyl-CoA; LPA(a-13:0/0:0); NAD; NADH; PA(a-13:0/i-22:0); PG(a-13:0/i-22:0); PGP(a-13:0/i-22:0); Phosphate; Pyrophosphate; Water

## Reactions and transport
1. NADH + Dihydroxyacetone phosphate + Hydrogen Ion => NAD + Glycerol 3-phosphate; catalyst: Glycerol-3-phosphate dehydrogenase [NAD(+)], cytoplasmic (GPD1)
2. Anteisotridecanoyl-CoA + Glycerol 3-phosphate => Coenzyme A + LPA(a-13:0/0:0); catalyst: Glycerol-3-phosphate acyltransferase 1, mitochondrial (GPAM)
3. LPA(a-13:0/0:0) + Isodocosanoyl-CoA => Coenzyme A + PA(a-13:0/i-22:0); catalyst: 1-acyl-sn-glycerol-3-phosphate acyltransferase epsilon (AGPAT5)
4. Cytidine triphosphate + PA(a-13:0/i-22:0) => CDP-DG(a-13:0/i-22:0) + Pyrophosphate; catalyst: Phosphatidate cytidylyltransferase 2 (CDS2); EC 2.7.7.41
5. CDP-DG(a-13:0/i-22:0) + Glycerol 3-phosphate => PGP(a-13:0/i-22:0) + Cytidine monophosphate; catalyst: CDP-diacylglycerol--glycerol-3-phosphate 3-phosphatidyltransferase, mitochondrial (PGS1); EC 2.7.8.5
6. PGP(a-13:0/i-22:0) + Water => PG(a-13:0/i-22:0) + Phosphate; catalyst: Phosphatidylglycerophosphatase and protein-tyrosine phosphatase 1 (PTPMT1)
7. CDP-DG(i-13:0/i-14:0) + PG(a-13:0/i-22:0) => Cytidine monophosphate + CL(a-13:0/i-22:0/i-13:0/i-14:0); catalyst: Cardiolipin synthase (CRLS1)

## Linked pathways
Glycolysis via Dihydroxyacetone phosphate

## References
PMID 16678169, PMID 21173190, PMID 22409430, PMID 18238778, PMID 16460752, PMID 24549054, PMID 7772607, PMID 14702039, PMID 17974005